# Cardiolipin Biosynthesis CL(10:0/i-17:0/i-19:0/i-20:0) (PW183722)

Organism: Homo sapiens
Category: Metabolic

## Reactions among these elements
1. Dihydroxyacetone phosphate + NADH => Glycerol 3-phosphate + NAD; catalysed by Glycerol-3-phosphate dehydrogenase [NAD(+)], cytoplasmic (GPD1)
2. Decanoyl-CoA + Glycerol 3-phosphate => Coenzyme A + LysoPA(10:0/0:0); catalysed by Glycerol-3-phosphate acyltransferase (GPAM), glycerol-3-phosphate acyltransferase
3. LysoPA(10:0/0:0) + Isoheptadecanoyl-CoA => Coenzyme A + PA(10:0/i-17:0); catalysed by 1-Acyl-sn-glycerol-3-phosphate acyltransferase epsilon

## Proteins
Glycerol-3-phosphate dehydrogenase [NAD(+)], cytoplasmic (GPD1, P21695); 1-Acyl-sn-glycerol-3-phosphate acyltransferase epsilon (AGPAT5, Q9NUQ2); Phosphatidate cytidylyltransferase 2 (CDS2, O95674); CDP-diacylglycerol--glycerol-3-phosphate 3-phosphatidyltransferase, mitochondrial (PGS1, Q32NB8); Phosphatidylglycerophosphatase and protein-tyrosine phosphatase 1 (PTPMT1, Q8WUK0); Cardiolipin synthase (CRLS1, Q9UJA2); Glycerol-3-phosphate acyltransferase

## Genes in the diagram
GPAM

## Metabolites
CDP-DG(i-19:0/i-20:0); Coenzyme A; Cytidine monophosphate; Cytidine triphosphate; Decanoyl-CoA; Dihydroxyacetone phosphate; Glycerol 3-phosphate; Hydrogen Ion; Isoheptadecanoyl-CoA; LysoPA(10:0/0:0); NAD; NADH; PA(10:0/i-17:0); PG(16:0/16:0); Phosphate; Pyrophosphate; Water

## Description
Cardiolipin (CL) is an important component of the inner mitochondrial membrane where it constitutes about 20% of the total lipid composition. It is essential for the optimal function of numerous enzymes that are involved in mitochondrial energy metabolism (Wikipedia). Cardiolipin biosynthesis occurs mainly in the mitochondria, but there also exists an alternative synthesis route for CDP-diacylglycerol that takes place in the endoplasmic reticulum. This second route may supplement this pathway. All membrane-localized enzymes are coloured dark green in the image. First, dihydroxyacetone phosphate (or glycerone phosphate) from glycolysis is used by the cytosolic enzyme glycerol-3-phosphate dehydrogenase [NAD(+)] to synthesize sn-glycerol 3-phosphate. Second, the mitochondrial outer membrane enzyme glycerol-3-phosphate acyltransferase esterifies an acyl-group to the sn-1 position of sn-glycerol 3-phosphate to form 1-acyl-sn-glycerol 3-phosphate (lysophosphatidic acid or LPA). Third, the enzyme 1-acyl-sn-glycerol-3-phosphate acyltransferase converts LPA into phosphatidic acid (PA or 1,2-diacyl-sn-glycerol 3-phosphate) by esterifying an acyl-group to the sn-2 position of the glycerol backbone. PA is then transferred to the inner mitochondrial membrane to continue cardiolipin synthesis. Fourth, magnesium-dependent phosphatidate cytidylyltransferase catalyzes the conversion of PA into CDP-diacylglycerol. Fifth, CDP-diacylglycerol--glycerol-3-phosphate 3-phosphatidyltransferase synthesizes phosphatidylglycerophosphate (PGP). Sixth, phosphatidylglycerophosphatase and protein-tyrosine phosphatase dephosphorylates PGP to form phosphatidylglycerol (PG). Last, cardiolipin synthase catalyzes the synthesis of cardiolipin by transferring a phosphatidyl group from a second CDP-diacylglycerol to PG. It requires a divalent metal cation cofactor.

## References
PMID 16678169, PMID 21173190, PMID 22409430, PMID 18238778, PMID 16460752